Valine, leucine and isoleucine biosynthesis in an organism or community that the file does not name
Subsystem of workspaceWorkingMsiModel25Aug (franciscozorrilla/Chalmers-iGEM2018), a genome-scale metabolic model of an organism or community that the file does not name. It holds 16 reactions and 15 genes.

1. 3-isopropylmalate dehydratase, EC 4.2.1.33
   (2R,3S)-3-isopropylmalate ⇌ 2-isopropylmaleic acid + H2O  (system)
   Genes: KQC43886.1
   Note: Reaction included by getModelFromHomology

2. 2-isopropylmalate hydratase, EC 4.2.1.33
   2-isopropylmaleic acid + H2O ⇌ 2-isopropylmalate  (system)
   Genes: KQC43886.1
   Note: Reaction included by getModelFromHomology

3. 3-isopropylmalate dehydrogenase, EC 1.1.1.85
   (2R,3S)-3-isopropylmalate + NAD → (2S)-2-isopropyl-3-oxosuccinate + H+ + NADH  (system)
   Genes: KQC45281.1 or KQC45797.1
   Note: Reaction included by getModelFromHomology

4. 2-oxo-4-methyl-3-carboxypentanoate decarboxylation, EC 2.6.1.42
   (2S)-2-isopropyl-3-oxosuccinate + H+ → 4-methyl-2-oxopentanoate + CO2  (system)
   Genes: KQC42840.1 or KQC43370.1
   Note: Reaction included by getModelFromHomology

5. leucine transaminase, EC 2.6.1.42
   2-oxoglutarate + L-leucine ⇌ 4-methyl-2-oxopentanoate + L-glutamate  (system)
   Genes: KQC42840.1 or KQC43370.1
   Note: Reaction included by getModelFromHomology

6. isoleucine transaminase, EC 2.6.1.42
   2-oxoglutarate + L-isoleucine ⇌ (S)-3-methyl-2-oxopentanoate + L-glutamate  (system)
   Genes: KQC42840.1 or KQC43370.1
   Note: Reaction included by getModelFromHomology

7. valine transaminase, EC 2.6.1.42
   2-oxoglutarate + L-valine ⇌ 3-methyl-2-oxobutanoate + L-glutamate  (system)
   Genes: KQC42840.1 or KQC43370.1
   Note: Reaction included by getModelFromHomology

8. 2-isopropylmalate synthase, EC 2.3.3.13
   3-methyl-2-oxobutanoate + acetyl-CoA + H2O → 2-isopropylmalate + CoA + H+  (system)
   Genes: KQC41047.1 or KQC41447.1
   Note: Reaction included by getModelFromHomology

9. L-serine deaminase, EC 4.3.1.17, 4.3.1.19
   L-serine → ammonium + pyruvate  (system)
   Genes: KQC43360.1 or KQC45318.1
   Note: Reaction included by getModelFromHomology

10. 2-aceto-2-hydroxybutanoate synthase, EC 2.2.1.6
   2-oxobutanoate + H+ + pyruvate → (S)-2-acetyl-2-hydroxybutanoate + CO2  (system)
   Genes: KQC41862.1 or (KQC45275.1 and KQC41862.1)
   Note: Reaction included by getModelFromHomology

11. ketol-acid reductoisomerase (2-aceto-2-hydroxybutanoate), EC 1.1.1.86
   (S)-2-acetyl-2-hydroxybutanoate + H+ + NADPH → (2R,3R)-2,3-dihydroxy-3-methylpentanoate + NADP(+)  (system)
   Genes: KQC42433.1
   Note: Reaction included by getModelFromHomology

12. dihydroxy-acid dehydratase (2,3-dihydroxy-3-methylpentanoate), EC 4.2.1.9
   (2R,3R)-2,3-dihydroxy-3-methylpentanoate → (S)-3-methyl-2-oxopentanoate + H2O  (system)
   Genes: KQC42958.1
   Note: Reaction included by getModelFromHomology

13. acetolactate synthase, EC 2.2.1.6
   H+ + 2 pyruvate → 2-acetyllactic acid + CO2  (system)
   Genes: KQC41862.1 or (KQC45275.1 and KQC41862.1)
   Note: Reaction included by getModelFromHomology

14. acetohydroxy acid isomeroreductase, EC 1.1.1.86
   2-acetyllactic acid + H+ + NADPH → (R)-2,3-dihydroxy-3-methylbutanoate + NADP(+)  (system)
   Genes: KQC42433.1
   Note: Reaction included by getModelFromHomology

15. dihydroxy-acid dehydratase (2,3-dihydroxy-3-methylbutanoate), EC 4.2.1.9
   (R)-2,3-dihydroxy-3-methylbutanoate → 3-methyl-2-oxobutanoate + H2O  (system)
   Genes: KQC42958.1
   Note: Reaction included by getModelFromHomology

16. L-threonine deaminase, EC 4.3.1.17, 4.3.1.19
   L-threonine → 2-oxobutanoate + ammonium  (system)
   Genes: KQC42822.1 or KQC43360.1 or KQC44400.1 or KQC45318.1
   Note: Reaction included by getModelFromHomology